One subsystem of AGORA2 Enterococcus faecalis E1Sol, a genome-scale metabolic model of Enterococcus faecalis E1Sol, version 2.01: 117 reactions and 7 genes.

- 2-methylpropionyl-ACP,isobutyryl-ACP + H+ + Malonyl-[acyl-carrier protein] => 4-methyl-3-oxo-pentanoyl-ACP + acyl carrier protein + CO2 in the cytosol. 2-methylpropionyl-ACPmalonyl-[acyl-carrier-protein] C-acyltransferase (decarboxylating) (EC 2.3.1.41), encoded by (EFJG_RS12840 or EFJG_RS08770) and EFJG_RS12815.
- 4-methyl-3-oxo-pentanoyl-ACP + H+ + NADPH <=> 4-methyl-3-hydroxy-pentanoyl-ACP + NADP+ in the cytosol. 4-methyl-3-oxo-pentanoyl-ACPNADP+ oxidoreductase (EC 1.1.1.100), encoded by EFJG_RS12835.
- 3-methylbutanoyl-ACP,isovaleryl-ACP + H+ + Malonyl-[acyl-carrier protein] => 5-methyl-3-oxo-hexanoyl-ACP + acyl carrier protein + CO2 in the cytosol. 3-methylbutanoyl-ACPmalonyl-[acyl-carrier-protein] C-acyltransferase (decarboxylating) (EC 2.3.1.41), encoded by (EFJG_RS08770 or EFJG_RS12840) and EFJG_RS12815.
- 5-methyl-3-oxo-hexanoyl-ACP + H+ + NADPH <=> 5-methyl-3-hydroxy-hexanoyl-ACP + NADP+ in the cytosol. 5-methyl-3-oxo-hexanoyl-ACPNADP+ oxidoreductase (EC 1.1.1.100), encoded by EFJG_RS12835.
- 5-methyl-3-hydroxy-hexanoyl-ACP => 5-methyl-trans-hex-2-enoyl-ACP + H2O in the cytosol. 5-methyl-3-hydroxy-hexanoyl-ACP hydro-lyase (EC 4.2.1.59), no gene assigned.
- 5-methyl-trans-hex-2-enoyl-ACP + H+ + NADH => 5-methyl-hexanoyl-ACP + NAD+ in the cytosol. 5-methyl-trans-hex-2-enoyl-ACPNAD+ oxidoreductase (A-specific) (EC 1.3.1.9), encoded by EFJG_RS08765.
- 5-methyl-hexanoyl-ACP + H+ + Malonyl-[acyl-carrier protein] => 7-methyl-3-oxo-octanoyl-ACP + acyl carrier protein + CO2 in the cytosol. 5-methyl-hexanoyl-ACPmalonyl-[acyl-carrier-protein] C-acyltransferase (decarboxylating) (EC 2.3.1.41), encoded by EFJG_RS12815 and (EFJG_RS12840 or EFJG_RS08770).
- 7-methyl-3-oxo-octanoyl-ACP + H+ + NADPH <=> 7-methyl-3-hydroxy-octanoyl-ACP + NADP+ in the cytosol. 7-methyl-3-oxo-octanoyl-ACPNADP+ oxidoreductase (EC 1.1.1.100), encoded by EFJG_RS12835.
- 7-methyl-3-hydroxy-octanoyl-ACP => 7-methyl-trans-oct-2-enoyl-ACP + H2O in the cytosol. 7-methyl-3-hydroxy-octanoyl-ACP hydro-lyase (EC 4.2.1.59), no gene assigned.
- 7-methyl-trans-oct-2-enoyl-ACP + H+ + NADH => 7-methyl-octanoyl-ACP + NAD+ in the cytosol. 7-methyl-trans-oct-2-enoyl-ACPNAD+ oxidoreductase (A-specific) (EC 1.3.1.9), encoded by EFJG_RS08765.
- 7-methyl-octanoyl-ACP + H+ + Malonyl-[acyl-carrier protein] => 9-methyl-3-oxo-decanoyl-ACP + acyl carrier protein + CO2 in the cytosol. 7-methyl-octanoyl-ACPmalonyl-[acyl-carrier-protein] C-acyltransferase (decarboxylating) (EC 2.3.1.41), encoded by EFJG_RS12815 and (EFJG_RS08770 or EFJG_RS12840).
- 9-methyl-3-oxo-decanoyl-ACP + H+ + NADPH <=> 9-methyl-3-hydroxy-decanoyl-ACP + NADP+ in the cytosol. 9-methyl-3-oxo-decanoyl-ACPNADP+ oxidoreductase (EC 1.1.1.100), encoded by EFJG_RS12835.
- 9-methyl-3-hydroxy-decanoyl-ACP => 9-methyl-trans-dec-2-enoyl-ACP + H2O in the cytosol. 9-methyl-3-hydroxy-decanoyl-ACP hydro-lyase (EC 4.2.1.59), no gene assigned.
- 9-methyl-trans-dec-2-enoyl-ACP + H+ + NADH => 9-methyl-decanoyl-ACP + NAD+ in the cytosol. 9-methyl-trans-dec-2-enoyl-ACPNAD+ oxidoreductase (A-specific) (EC 1.3.1.9), encoded by EFJG_RS08765.
- 9-methyl-decanoyl-ACP + H+ + Malonyl-[acyl-carrier protein] => 11-methyl-3-oxo-dodecanoyl-ACP + acyl carrier protein + CO2 in the cytosol. 9-methyl-decanoyl-ACPmalonyl-[acyl-carrier-protein] C-acyltransferase (decarboxylating) (EC 2.3.1.41), encoded by (EFJG_RS12840 or EFJG_RS08770) and EFJG_RS12815.
- 11-methyl-3-oxo-dodecanoyl-ACP + H+ + NADPH <=> 11-methyl-3-hydroxy-dodecanoyl-ACP + NADP+ in the cytosol. 11-methyl-3-oxo-dodecanoyl-ACPNADP+ oxidoreductase (EC 1.1.1.100), encoded by EFJG_RS12835.
- 11-methyl-3-hydroxy-dodecanoyl-ACP => 11-methyl-trans-dodec-2-enoyl-ACP + H2O in the cytosol. 11-methyl-3-hydroxy-dodecanoyl-ACP hydro-lyase (EC 4.2.1.59), no gene assigned.
- 11-methyl-trans-dodec-2-enoyl-ACP + H+ + NADH => 11-methyl-dodecanoyl-ACP + NAD+ in the cytosol. 11-methyl-trans-dodec-2-enoyl-ACPNAD+ oxidoreductase (A-specific) (EC 1.3.1.9), encoded by EFJG_RS08765.
- 11-methyl-dodecanoyl-ACP + H+ + Malonyl-[acyl-carrier protein] => 13-methyl-3-oxo-tetra-decanoyl-ACP + acyl carrier protein + CO2 in the cytosol. 11-methyl-dodecanoyl-ACPmalonyl-[acyl-carrier-protein] C-acyltransferase (decarboxylating) (EC 2.3.1.41), encoded by (EFJG_RS08770 or EFJG_RS12840) and EFJG_RS12815.
- 13-methyl-3-oxo-tetra-decanoyl-ACP + H+ + NADPH <=> 13-methyl-3-hydroxy-tetra-decanoyl-ACP + NADP+ in the cytosol. 13-methyl-3-oxo-tetra-decanoyl-ACPNADP+ oxidoreductase (EC 1.1.1.100), encoded by EFJG_RS12835.
- 13-methyl-3-hydroxy-tetra-decanoyl-ACP => 13-methyl-trans-tetra-dec-2-enoyl-ACP + H2O in the cytosol. 13-methyl-3-hydroxy-tetra-decanoyl-ACP hydro-lyase (EC 4.2.1.59), no gene assigned.
- 13-methyl-trans-tetra-dec-2-enoyl-ACP + H+ + NADH => 13-methyl-tetra-decanoyl-ACP + NAD+ in the cytosol. 13-methyl-trans-tetra-dec-2-enoyl-ACPNAD+ oxidoreductase (A-specific) (EC 1.3.1.9), encoded by EFJG_RS08765.
- 13-methyl-tetra-decanoyl-ACP + H+ + Malonyl-[acyl-carrier protein] => 15-methyl-3-oxo-hexa-decanoyl-ACP + acyl carrier protein + CO2 in the cytosol. 13-methyl-tetra-decanoyl-ACPmalonyl-[acyl-carrier-protein] C-acyltransferase (decarboxylating) (EC 2.3.1.41), encoded by EFJG_RS12815 and (EFJG_RS12840 or EFJG_RS08770).
- 15-methyl-3-oxo-hexa-decanoyl-ACP + H+ + NADPH <=> 15-methyl-3-hydroxy-hexa-decanoyl-ACP + NADP+ in the cytosol. 15-methyl-3-oxo-hexa-decanoyl-ACPNADP+ oxidoreductase (EC 1.1.1.100), encoded by EFJG_RS12835.
- 15-methyl-3-hydroxy-hexa-decanoyl-ACP => 15-methyl-trans-hexa-dec-2-enoyl-ACP + H2O in the cytosol. 15-methyl-3-hydroxy-hexa-decanoyl-ACP hydro-lyase (EC 4.2.1.59), no gene assigned.
- 15-methyl-trans-hexa-dec-2-enoyl-ACP + H+ + NADH => 15-methyl-hexa-decanoyl-ACP + NAD+ in the cytosol. 15-methyl-trans-hexa-dec-2-enoyl-ACPNAD+ oxidoreductase (A-specific) (EC 1.3.1.9), encoded by EFJG_RS08765.
- 2-methylbutanoyl-ACP,2-methylbutyryl-ACP + H+ + Malonyl-[acyl-carrier protein] => 4-methyl-3-oxo-hexanoyl-ACP + acyl carrier protein + CO2 in the cytosol. 4-methyl-3-oxo-hexanoyl-ACPmalonyl-[acyl-carrier-protein] C-acyltransferase (decarboxylating) (EC 2.3.1.41), encoded by (EFJG_RS08770 or EFJG_RS12840) and EFJG_RS12815.
- 4-methyl-3-oxo-hexanoyl-ACP + H+ + NADPH <=> 4-methyl-3-hydroxy-hexanoyl-ACP + NADP+ in the cytosol. 4-methyl-3-oxo-hexanoyl-ACPNADP+ oxidoreductase (EC 1.1.1.100), encoded by EFJG_RS12835.
- 4-methyl-3-hydroxy-hexanoyl-ACP => 4-methyl-trans-hex-2-enoyl-ACP + H2O in the cytosol. 4-methyl-3-hydroxy-hexanoyl-ACP hydro-lyase (EC 4.2.1.59), no gene assigned.
- 4-methyl-trans-hex-2-enoyl-ACP + H+ + NADH => 4-methyl-hexanoyl-ACP + NAD+ in the cytosol. 4-methyl-trans-hex-2-enoyl-ACPNAD+ oxidoreductase (A-specific) (EC 1.3.1.9), encoded by EFJG_RS08765.
- 4-methyl-hexanoyl-ACP + H+ + Malonyl-[acyl-carrier protein] => 6-methyl-3-oxo-octanoyl-ACP + acyl carrier protein + CO2 in the cytosol. 4-methyl-hexanoyl-ACPmalonyl-[acyl-carrier-protein] C-acyltransferase (decarboxylating) (EC 2.3.1.41), encoded by (EFJG_RS12840 or EFJG_RS08770) and EFJG_RS12815.
- 6-methyl-3-oxo-octanoyl-ACP + H+ + NADPH <=> 6-methyl-3-hydroxy-octanoyl-ACP + NADP+ in the cytosol. 6-methyl-3-oxo-octanoyl-ACPNADP+ oxidoreductase (EC 1.1.1.100), encoded by EFJG_RS12835.
- 6-methyl-3-hydroxy-octanoyl-ACP => 6-methyl-trans-oct-2-enoyl-ACP + H2O in the cytosol. 6-methyl-3-hydroxy-octanoyl-ACP hydro-lyase (EC 4.2.1.59), no gene assigned.
- 6-methyl-trans-oct-2-enoyl-ACP + H+ + NADH => 6-methyl-octanoyl-ACP + NAD+ in the cytosol. 6-methyl-trans-oct-2-enoyl-ACPNAD+ oxidoreductase (A-specific) (EC 1.3.1.9), encoded by EFJG_RS08765.
- 6-methyl-octanoyl-ACP + H+ + Malonyl-[acyl-carrier protein] => 8-methyl-3-oxo-decanoyl-ACP + acyl carrier protein + CO2 in the cytosol. 6-methyl-octanoyl-ACPmalonyl-[acyl-carrier-protein] C-acyltransferase (decarboxylating) (EC 2.3.1.41), encoded by (EFJG_RS08770 or EFJG_RS12840) and EFJG_RS12815.
- 8-methyl-3-oxo-decanoyl-ACP + H+ + NADPH <=> 8-methyl-3-hydroxy-decanoyl-ACP + NADP+ in the cytosol. 8-methyl-3-oxo-decanoyl-ACPNADP+ oxidoreductase (EC 1.1.1.100), encoded by EFJG_RS12835.
- 8-methyl-3-hydroxy-decanoyl-ACP => 8-methyl-trans-dec-2-enoyl-ACP + H2O in the cytosol. 8-methyl-3-hydroxy-decanoyl-ACP hydro-lyase (EC 4.2.1.59), no gene assigned.
- 8-methyl-trans-dec-2-enoyl-ACP + H+ + NADH => 8-methyl-decanoyl-ACP + NAD+ in the cytosol. 8-methyl-trans-dec-2-enoyl-ACPNAD+ oxidoreductase (A-specific) (EC 1.3.1.9), encoded by EFJG_RS08765.
- 8-methyl-decanoyl-ACP + H+ + Malonyl-[acyl-carrier protein] => 10-methyl-3-oxo-dodecanoyl-ACP + acyl carrier protein + CO2 in the cytosol. 8-methyl-decanoyl-ACPmalonyl-[acyl-carrier-protein] C-acyltransferase (decarboxylating) (EC 2.3.1.41), encoded by (EFJG_RS12840 or EFJG_RS08770) and EFJG_RS12815.
- 10-methyl-3-oxo-dodecanoyl-ACP + H+ + NADPH <=> 10-methyl-3-hydroxy-dodecanoyl-ACP + NADP+ in the cytosol. 10-methyl-3-oxo-dodecanoyl-ACPNADP+ oxidoreductase (EC 1.1.1.100), encoded by EFJG_RS12835.
- 10-methyl-3-hydroxy-dodecanoyl-ACP => 10-methyl-trans-dodec-2-enoyl-ACP + H2O in the cytosol. 10-methyl-3-hydroxy-dodecanoyl-ACP hydro-lyase (EC 4.2.1.59), no gene assigned.
- 10-methyl-trans-dodec-2-enoyl-ACP + H+ + NADH => 10-methyl-dodecanoyl-ACP + NAD+ in the cytosol. 10-methyl-trans-dodec-2-enoyl-ACPNAD+ oxidoreductase (A-specific) (EC 1.3.1.9), encoded by EFJG_RS08765.
- 10-methyl-dodecanoyl-ACP + H+ + Malonyl-[acyl-carrier protein] => 12-methyl-3-oxo-tetra-decanoyl-ACP + acyl carrier protein + CO2 in the cytosol. 10-methyl-dodecanoyl-ACPmalonyl-[acyl-carrier-protein] C-acyltransferase (decarboxylating) (EC 2.3.1.41), encoded by EFJG_RS12815 and (EFJG_RS12840 or EFJG_RS08770).
- 12-methyl-3-oxo-tetra-decanoyl-ACP + H+ + NADPH <=> 12-methyl-3-hydroxy-tetra-decanoyl-ACP + NADP+ in the cytosol. 12-methyl-3-oxo-tetra-decanoyl-ACPNADP+ oxidoreductase (EC 1.1.1.100), encoded by EFJG_RS12835.
- 12-methyl-3-hydroxy-tetra-decanoyl-ACP => 12-methyl-trans-tetra-dec-2-enoyl-ACP + H2O in the cytosol. 12-methyl-3-hydroxy-tetra-decanoyl-ACP hydro-lyase (EC 4.2.1.59), no gene assigned.
- 12-methyl-trans-tetra-dec-2-enoyl-ACP + H+ + NADH => 12-methyl-tetra-decanoyl-ACP + NAD+ in the cytosol. 12-methyl-trans-tetra-dec-2-enoyl-ACPNAD+ oxidoreductase (A-specific) (EC 1.3.1.9), encoded by EFJG_RS08765.
- 12-methyl-tetra-decanoyl-ACP + H+ + Malonyl-[acyl-carrier protein] => 14-methyl-3-oxo-hexa-decanoyl-ACP + acyl carrier protein + CO2 in the cytosol. 12-methyl-tetra-decanoyl-ACPmalonyl-[acyl-carrier-protein] C-acyltransferase (decarboxylating) (EC 2.3.1.41), encoded by (EFJG_RS08770 or EFJG_RS12840) and EFJG_RS12815.
- 14-methyl-3-oxo-hexa-decanoyl-ACP + H+ + NADPH <=> 14-methyl-3-hydroxy-hexa-decanoyl-ACP + NADP+ in the cytosol. 14-methyl-3-oxo-hexa-decanoyl-ACPNADP+ oxidoreductase (EC 1.1.1.100), encoded by EFJG_RS12835.
- 14-methyl-3-hydroxy-hexa-decanoyl-ACP => 14-methyl-trans-hexa-dec-2-enoyl-ACP + H2O in the cytosol. 14-methyl-3-hydroxy-hexa-decanoyl-ACP hydro-lyase (EC 4.2.1.59), no gene assigned.
- 14-methyl-trans-hexa-dec-2-enoyl-ACP + H+ + NADH => 14-methyl-hexa-decanoyl-ACP + NAD+ in the cytosol. 14-methyl-trans-hexa-dec-2-enoyl-ACPNAD+ oxidoreductase (A-specific) (EC 1.3.1.9), encoded by EFJG_RS08765.
- 10-methyl-trans-undec-2-enoyl-ACP + H+ + NADH => 10-methyl-undecanoyl-ACP + NAD+ in the cytosol. 10-methyl-trans-undec-2-enoyl-ACPNAD+ oxidoreductase (A-specific) (EC 1.3.1.9), encoded by EFJG_RS08765.
- 10-methyl-undecanoyl-ACP + H+ + Malonyl-[acyl-carrier protein] => 12-methyl-3-oxo-tridecanoyl-ACP + acyl carrier protein + CO2 in the cytosol. 10-methyl-undecanoyl-ACPmalonyl-[acyl-carrier-protein] C-acyltransferase (decarboxylating) (EC 2.3.1.41), encoded by EFJG_RS12815 and (EFJG_RS12840 or EFJG_RS08770).
- 12-methyl-3-oxo-tridecanoyl-ACP + H+ + NADPH <=> 12-methyl-3-hydroxy-tridecanoyl-ACP + NADP+ in the cytosol. 12-methyl-3-oxo-tridecanoyl-ACPNADP+ oxidoreductase (EC 1.1.1.100), encoded by EFJG_RS12835.
- 12-methyl-trans-tridec-2-enoyl-ACP + H+ + NADH => 12-methyl-tridecanoyl-ACP + NAD+ in the cytosol. 12-methyl-trans-tridec-2-enoyl-ACPNAD+ oxidoreductase (A-specific) (EC 1.3.1.9), encoded by EFJG_RS08765.
- 12-methyl-tridecanoyl-ACP + H+ + Malonyl-[acyl-carrier protein] => 14-methyl-3-oxo-pentadecanoyl-ACP + acyl carrier protein + CO2 in the cytosol. 12-methyl-tridecanoyl-ACPmalonyl-[acyl-carrier-protein] C-acyltransferase (decarboxylating) (EC 2.3.1.41), encoded by (EFJG_RS08770 or EFJG_RS12840) and EFJG_RS12815.
- 14-methyl-3-oxo-pentadecanoyl-ACP + H+ + NADPH <=> 14-methyl-3-hydroxy-pentadecanoyl-ACP + NADP+ in the cytosol. 14-methyl-3-oxo-pentadecanoyl-ACPNADP+ oxidoreductase (EC 1.1.1.100), encoded by EFJG_RS12835.
- 14-methyl-trans-pentadec-2-enoyl-ACP + H+ + NADH => 14-methyl-pentadecanoyl-ACP + NAD+ in the cytosol. 14-methyl-trans-pentadec-2-enoyl-ACPNAD+ oxidoreductase (A-specific) (EC 1.3.1.9), encoded by EFJG_RS08765.
- 4-methyl-trans-pent-2-enoyl-ACP + H+ + NADH => 4-methyl-pentanoyl-ACP + NAD+ in the cytosol. 4-methyl-trans-pent-2-enoyl-ACPNAD+ oxidoreductase (A-specific) (EC 1.3.1.9), encoded by EFJG_RS08765.
- 4-methyl-pentanoyl-ACP + H+ + Malonyl-[acyl-carrier protein] => 6-methyl-3-oxo-heptanoyl-ACP + acyl carrier protein + CO2 in the cytosol. 4-methyl-pentanoyl-ACPmalonyl-[acyl-carrier-protein] C-acyltransferase (decarboxylating) (EC 2.3.1.41), encoded by EFJG_RS12815 and (EFJG_RS08770 or EFJG_RS12840).
- 6-methyl-3-oxo-heptanoyl-ACP + H+ + NADPH <=> 6-methyl-3-hydroxy-heptanoyl-ACP + NADP+ in the cytosol. 6-methyl-3-oxo-heptanoyl-ACPNADP+ oxidoreductase (EC 1.1.1.100), encoded by EFJG_RS12835.
- 6-methyl-trans-hept-2-enoyl-ACP + H+ + NADH => 6-methyl-heptanoyl-ACP + NAD+ in the cytosol. 6-methyl-trans-hept-2-enoyl-ACPNAD+ oxidoreductase (A-specific) (EC 1.3.1.9), encoded by EFJG_RS08765.
- 6-methyl-heptanoyl-ACP + H+ + Malonyl-[acyl-carrier protein] => 8-methyl-3-oxo-nonanoyl-ACP + acyl carrier protein + CO2 in the cytosol. 6-methyl-heptanoyl-ACPmalonyl-[acyl-carrier-protein] C-acyltransferase (decarboxylating) (EC 2.3.1.41), encoded by EFJG_RS12815 and (EFJG_RS12840 or EFJG_RS08770).
- 8-methyl-3-oxo-nonanoyl-ACP + H+ + NADPH <=> 8-methyl-3-hydroxy-nonanoyl-ACP + NADP+ in the cytosol. 8-methyl-3-oxo-nonanoyl-ACPNADP+ oxidoreductase (EC 1.1.1.100), encoded by EFJG_RS12835.
- 8-methyl-trans-non-2-enoyl-ACP + H+ + NADH => 8-methyl-nonanoyl-ACP + NAD+ in the cytosol. 8-methyl-trans-non-2-enoyl-ACPNAD+ oxidoreductase (A-specific) (EC 1.3.1.9), encoded by EFJG_RS08765.
- 8-methyl-nonanoyl-ACP + H+ + Malonyl-[acyl-carrier protein] => 10-methyl-3-oxo-undecanoyl-ACP + acyl carrier protein + CO2 in the cytosol. 8-methyl-nonanoyl-ACPmalonyl-[acyl-carrier-protein] C-acyltransferase (decarboxylating) (EC 2.3.1.41), encoded by EFJG_RS12815 and (EFJG_RS08770 or EFJG_RS12840).
- 10-methyl-3-oxo-undecanoyl-ACP + H+ + NADPH <=> 10-methyl-3-hydroxy-undecanoyl-ACP + NADP+ in the cytosol. 10-methyl-3-oxo-undecanoyl-ACPNADP+ oxidoreductase (EC 1.1.1.100), encoded by EFJG_RS12835.
- (S)-3-hydroxybutanoyl-CoA(4-) <=> crotonoyl-CoA(4-) + H2O in the cytosol. 3-hydroxyacyl-CoA dehydratase (3-hydroxybutanoyl-CoA) (EC 4.2.1.17), encoded by WP_002357164.1.
- 2-Methylprop-2-enoyl-CoA + H2O => (S)-3-Hydroxyisobutyryl-CoA in the cytosol. 3-hydroxyacyl-CoA dehydratase (3-hydroxyisobutyryl-CoA) (EC 4.2.1.17), encoded by WP_002357164.1.
- (S)-3-Hydroxyoctanoyl-CoA <=> H2O + trans-Oct-2-enoyl-CoA in the cytosol. 3-hydroxyacyl-CoA dehydratase (3-hydroxyoctanoyl-CoA) (EC 4.2.1.17), encoded by WP_002357164.1.
- (S)-3-Hydroxydecanoyl-CoA <=> trans-Dec-2-enoyl-CoA + H2O in the cytosol. 3-hydroxyacyl-CoA dehydratase (3-hydroxydecanoyl-CoA) (EC 4.2.1.17), encoded by WP_002357164.1.
- (S)-3-Hydroxydodecanoyl-CoA <=> trans-Dodec-2-enoyl-CoA + H2O in the cytosol. 3-hydroxyacyl-CoA dehydratase (3-hydroxydodecanoyl-CoA) (EC 4.2.1.17), encoded by WP_002357164.1.
- (S)-3-Hydroxytetradecanoyl-CoA <=> H2O + trans-Tetradec-2-enoyl-CoA in the cytosol. 3-hydroxyacyl-CoA dehydratase (3-hydroxytetradecanoyl-CoA) (EC 4.2.1.17), encoded by WP_002357164.1.
- (S)-3-Hydroxyhexadecanoyl-CoA <=> H2O + trans-Hexadec-2-enoyl-CoA in the cytosol. 3-hydroxyacyl-CoA dehydratase (3-hydroxyhexadecanoyl-CoA) (EC 4.2.1.17), encoded by WP_002357164.1.
- 2-methylcrotonoyl-CoA(4-) + H2O <=> (2S,3S)-3-hydroxy-2-methylbutanoyl-CoA(4-) in the cytosol. 2-Methylprop-2-enoyl-CoA (2-Methylbut-2-enoyl-CoA) (EC 4.2.1.17), encoded by WP_002357164.1.
- ATP + CoA + tetradecanoate (n-C14:0) => AMP + Diphosphate + Tetradecanoyl-CoA (n-C14:0CoA) in the cytosol. Fatty-Acid- Coenzyme A Ligase (Tetradecanoate) (EC 6.2.1.3), encoded by EFJG_RS09235.
- ATP + CoA + Hexadecanoate (n-C16:0) => AMP + Palmitoyl-CoA (n-C16:0CoA) + Diphosphate in the cytosol. C160 Fatty Acid Activation (EC 6.2.1.3), encoded by EFJG_RS09235.
- ATP + CoA + Hexadecenoate (n-C16:1) <=> AMP + Hexadecenoyl-CoA (n-C16:1CoA) + Diphosphate in the cytosol. Fatty-Acid- Coenzyme A Ligase (Hexadecenoate), encoded by EFJG_RS09235.
- ATP + CoA + octadecanoate (n-C18:0) => AMP + Diphosphate + Stearoyl-CoA (n-C18:0CoA) in the cytosol. C180 Fatty Acid Activation (EC 6.2.1.3), encoded by EFJG_RS09235.
- ATP + CoA + octadecenoate (n-C18:1) => AMP + Octadecenoyl-CoA (n-C18:1CoA) + Diphosphate in the cytosol. C181 Fatty Acid Activation (EC 6.2.1.3), encoded by EFJG_RS09235.
- ATP + CoA + Fatty acid (Anteiso-C15:0) <=> fa4coa,Anteiso-C15:0 CoA Anteisopentadecanoyl-CoA + AMP + Diphosphate in the cytosol. fatty-acid--CoA ligase (ANTEISO15) (EC 6.2.1.3), encoded by EFJG_RS09235.
- ATP + CoA + Fatty acid (Anteiso-C17:0) <=> fa12coa,Anteiso-C17:0 CoA Anteisoheptadecanoyl-CoA + AMP + Diphosphate in the cytosol. fatty-acid--CoA ligase (ANTEISO17) (EC 6.2.1.3), encoded by EFJG_RS09235.
- ATP + CoA + Fatty acid (Iso-C14:0) <=> AMP + fa1coa,Iso-C14:0 CoA Isotetradecanoyl-CoA + Diphosphate in the cytosol. fatty-acid--CoA ligase (ISO14) (EC 6.2.1.3), encoded by EFJG_RS09235.
- ATP + CoA + Fatty acid (Iso-C15:0) <=> AMP + fa3coa,Iso-C15:0 CoA Isopentadecanoyl-CoA + Diphosphate in the cytosol. fatty-acid--CoA ligase (ISO15) (EC 6.2.1.3), encoded by EFJG_RS09235.
- ATP + CoA + Fatty acid (iso-C16:0) <=> AMP + fa6coa,Iso-C16:0 CoA Isohexadecanoyl-CoA + Diphosphate in the cytosol. fatty-acid--CoA ligase (ISO16) (EC 6.2.1.3), encoded by EFJG_RS09235.
- ATP + CoA + Fatty acid (Iso-C17:0) <=> AMP + fa11coa, Iso-C17:0 CoA Isoheptadecanoyl-CoA + Diphosphate in the cytosol. fatty-acid--CoA ligase (ISO17) (EC 6.2.1.3), encoded by EFJG_RS09235.
- Acetyl-ACP + H+ + Malonyl-[acyl-carrier protein] => acyl carrier protein + Acetoacetyl-ACP + CO2 in the cytosol. beta-ketoacyl-ACP synthase (EC 2.3.1.41), encoded by (EFJG_RS08770 or EFJG_RS12840) and EFJG_RS12815.
- Acetoacetyl-ACP + H+ + NADPH <=> (3R)-3-Hydroxyacyl-[acyl-carrier protein] + NADP+ in the cytosol. 3-oxoacyl-[acyl-carrier-protein] reductase (n-C4:0) (EC 1.1.1.100), encoded by EFJG_RS12835.
- (3R)-3-Hydroxyacyl-[acyl-carrier protein] => But-2-enoyl-[acyl-carrier protein] + H2O in the cytosol. 3-hydroxyacyl-[acyl-carrier-protein] dehydratase (n-C4:0) (EC 4.2.1.59), no gene assigned.
- But-2-enoyl-[acyl-carrier protein] + H+ + NADH => Butyryl-ACP (n-C4:0ACP) + NAD+ in the cytosol. enoyl-[acyl-carrier-protein] reductase (NADH) (n-C4:0) (EC 1.3.1.9), encoded by EFJG_RS08765.
- Butyryl-ACP (n-C4:0ACP) + H+ + Malonyl-[acyl-carrier protein] => 3-Oxohexanoyl-[acyl-carrier protein] + acyl carrier protein + CO2 in the cytosol. 3-oxoacyl-[acyl-carrier-protein] synthase (n-C6:0) (EC 2.3.1.41), encoded by (EFJG_RS08770 or EFJG_RS12840) and EFJG_RS12815.
- 3-Oxohexanoyl-[acyl-carrier protein] + H+ + NADPH <=> (R)-3-Hydroxyhexanoyl-[acyl-carrier protein] + NADP+ in the cytosol. 3-oxoacyl-[acyl-carrier-protein] reductase (n-C6:0) (EC 1.1.1.100), encoded by EFJG_RS12835.
- (R)-3-Hydroxyhexanoyl-[acyl-carrier protein] => H2O + trans-Hex-2-enoyl-[acyl-carrier protein] in the cytosol. 3-hydroxyacyl-[acyl-carrier-protein] dehydratase (n-C6:0) (EC 4.2.1.59), no gene assigned.
- H+ + NADH + trans-Hex-2-enoyl-[acyl-carrier protein] => Hexanoyl-ACP (n-C6:0ACP) + NAD+ in the cytosol. enoyl-[acyl-carrier-protein] reductase (NADH) (n-C6:0) (EC 1.3.1.9), encoded by EFJG_RS08765.
- H+ + Hexanoyl-ACP (n-C6:0ACP) + Malonyl-[acyl-carrier protein] => 3-Oxooctanoyl-[acyl-carrier protein] + acyl carrier protein + CO2 in the cytosol. 3-oxoacyl-[acyl-carrier-protein] synthase (n-C8:0) (EC 2.3.1.41), encoded by EFJG_RS12815 and (EFJG_RS08770 or EFJG_RS12840).
- 3-Oxooctanoyl-[acyl-carrier protein] + H+ + NADPH <=> (R)-3-Hydroxyoctanoyl-[acyl-carrier protein] + NADP+ in the cytosol. 3-oxoacyl-[acyl-carrier-protein] reductase (n-C8:0) (EC 1.1.1.100), encoded by EFJG_RS12835.
- (R)-3-Hydroxyoctanoyl-[acyl-carrier protein] => H2O + trans-Oct-2-enoyl-[acyl-carrier protein] in the cytosol. 3-hydroxyacyl-[acyl-carrier-protein] dehydratase (n-C8:0) (EC 4.2.1.59), no gene assigned.
- H+ + NADH + trans-Oct-2-enoyl-[acyl-carrier protein] => NAD+ + Octanoyl-ACP (n-C8:0ACP) in the cytosol. enoyl-[acyl-carrier-protein] reductase (NADH) (n-C8:0) (EC 1.3.1.9), encoded by EFJG_RS08765.
- H+ + Malonyl-[acyl-carrier protein] + Octanoyl-ACP (n-C8:0ACP) => 3-Oxodecanoyl-[acyl-carrier protein] + acyl carrier protein + CO2 in the cytosol. 3-oxoacyl-[acyl-carrier-protein] synthase (n-C10:0) (EC 2.3.1.41), encoded by EFJG_RS12815 and (EFJG_RS08770 or EFJG_RS12840).
- 3-Oxodecanoyl-[acyl-carrier protein] + H+ + NADPH <=> (R)-3-Hydroxydecanoyl-[acyl-carrier protein] + NADP+ in the cytosol. 3-oxoacyl-[acyl-carrier-protein] reductase (n-C10:0) (EC 1.1.1.100), encoded by EFJG_RS12835.
- (R)-3-Hydroxydecanoyl-[acyl-carrier protein] => H2O + trans-Dec-2-enoyl-[acyl-carrier protein] in the cytosol. 3-hydroxyacyl-[acyl-carrier-protein] dehydratase (n-C10:0) (EC 4.2.1.59), no gene assigned.
- H+ + NADH + trans-Dec-2-enoyl-[acyl-carrier protein] => Decanoyl-ACP (n-C10:0ACP) + NAD+ in the cytosol. enoyl-[acyl-carrier-protein] reductase (NADH) (n-C10:0) (EC 1.3.1.9), encoded by EFJG_RS08765.
- Decanoyl-ACP (n-C10:0ACP) + H+ + Malonyl-[acyl-carrier protein] => 3-Oxododecanoyl-[acyl-carrier protein] + acyl carrier protein + CO2 in the cytosol. 3-oxoacyl-[acyl-carrier-protein] synthase (n-C12:0) (EC 2.3.1.41), encoded by (EFJG_RS08770 or EFJG_RS12840) and EFJG_RS12815.
- 3-Oxododecanoyl-[acyl-carrier protein] + H+ + NADPH <=> (R)-3-Hydroxydodecanoyl-[acyl-carrier protein] + NADP+ in the cytosol. 3-oxoacyl-[acyl-carrier-protein] reductase (n-C12:0) (EC 1.1.1.100), encoded by EFJG_RS12835.
- (R)-3-Hydroxydodecanoyl-[acyl-carrier protein] => H2O + trans-Dodec-2-enoyl-[acyl-carrier protein] in the cytosol. 3-hydroxyacyl-[acyl-carrier-protein] dehydratase (n-C12:0) (EC 4.2.1.59), no gene assigned.
- H+ + NADH + trans-Dodec-2-enoyl-[acyl-carrier protein] => Dodecanoyl-ACP (n-C12:0ACP) + NAD+ in the cytosol. enoyl-[acyl-carrier-protein] reductase (NADH) (n-C12:0) (EC 1.3.1.9), encoded by EFJG_RS08765.
- Dodecanoyl-ACP (n-C12:0ACP) + H+ + Malonyl-[acyl-carrier protein] => 3-Oxotetradecanoyl-[acyl-carrier protein] + acyl carrier protein + CO2 in the cytosol. 3-oxoacyl-[acyl-carrier-protein] synthase (n-C14:0) (EC 2.3.1.41), encoded by (EFJG_RS08770 or EFJG_RS12840) and EFJG_RS12815.
- 3-Oxotetradecanoyl-[acyl-carrier protein] + H+ + NADPH <=> (R)-3-Hydroxytetradecanoyl-[acyl-carrier protein] + NADP+ in the cytosol. 3-oxoacyl-[acyl-carrier-protein] reductase (n-C14:0) (EC 1.1.1.100), encoded by EFJG_RS12835.
- (R)-3-Hydroxytetradecanoyl-[acyl-carrier protein] => H2O + trans-Tetradec-2-enoyl-[acyl-carrier protein] in the cytosol. 3-hydroxyacyl-[acyl-carrier-protein] dehydratase (n-C14:0) (EC 4.2.1.59), no gene assigned.
- H+ + NADH + trans-Tetradec-2-enoyl-[acyl-carrier protein] => Myristoyl-ACP (n-C14:0ACP) + NAD+ in the cytosol. enoyl-[acyl-carrier-protein] reductase (NADH) (n-C14:0) (EC 1.3.1.9), encoded by EFJG_RS08765.
- H+ + Malonyl-[acyl-carrier protein] + Myristoyl-ACP (n-C14:0ACP) => 3-Oxohexadecanoyl-[acyl-carrier protein] + acyl carrier protein + CO2 in the cytosol. 3-oxoacyl-[acyl-carrier-protein] synthase (n-C16:0) (EC 2.3.1.41), encoded by EFJG_RS12815 and (EFJG_RS08770 or EFJG_RS12840).
- 3-Oxohexadecanoyl-[acyl-carrier protein] + H+ + NADPH <=> R-3-hydroxypalmitoyl-[acyl-carrier protein] + NADP+ in the cytosol. 3-oxoacyl-[acyl-carrier-protein] reductase (n-C16:0) (EC 1.1.1.100), encoded by EFJG_RS12835.
- R-3-hydroxypalmitoyl-[acyl-carrier protein] => H2O + trans-Hexadec-2-enoyl-[acyl-carrier protein] in the cytosol. 3-hydroxyacyl-[acyl-carrier-protein] dehydratase (n-C16:0) (EC 4.2.1.59), no gene assigned.
- H+ + NADH + trans-Hexadec-2-enoyl-[acyl-carrier protein] => NAD+ + Palmitoyl-ACP (n-C16:0ACP) in the cytosol. enoyl-[acyl-carrier-protein] reductase (NADH) (n-C16:0) (EC 1.3.1.9), encoded by EFJG_RS08765.
- H+ + Malonyl-[acyl-carrier protein] + Palmitoyl-ACP (n-C16:0ACP) => 3-Oxooctadecanoyl-[acyl-carrier protein] + acyl carrier protein + CO2 in the cytosol. 3-oxoacyl-[acyl-carrier-protein] synthase (n-C18:0) (EC 2.3.1.41), encoded by EFJG_RS12815 and (EFJG_RS12840 or EFJG_RS08770).
- 3-Oxooctadecanoyl-[acyl-carrier protein] + H+ + NADPH <=> (R)-3-Hydroxyoctadecanoyl-[acyl-carrier protein] + NADP+ in the cytosol. 3-oxoacyl-[acyl-carrier-protein] reductase (n-C18:0) (EC 1.1.1.100), encoded by EFJG_RS12835.
- (R)-3-Hydroxyoctadecanoyl-[acyl-carrier protein] => H2O + trans-octadec-2-enoyl-[acyl-carrier protein] in the cytosol. 3-hydroxyacyl-[acyl-carrier-protein] dehydratase (n-C18:0) (EC 4.2.1.59), no gene assigned.
- H+ + NADH + trans-octadec-2-enoyl-[acyl-carrier protein] => NAD+ + Octadecanoyl-ACP (n-C18:0ACP) in the cytosol. enoyl-[acyl-carrier-protein] reductase (NADH) (n-C18:0) (EC 1.3.1.9), encoded by EFJG_RS08765.

Genes: EFJG_RS12835, EFJG_RS12815, EFJG_RS08770, EFJG_RS12840, EFJG_RS08765, WP_002357164.1, EFJG_RS09235

Subsystem: Fatty acid synthesis